TequiWA (maureencarey/paradigm): Fatty acid synthesis
Organism: an organism or community that the file does not name
18 reactions and 2 genes.
The model file names no subsystems; reactions are grouped by the subsystem or pathway that their identifiers have in BiGG, VMH, KEGG or MetaCyc, so a group may be only a fragment of its pathway.

1. Fatty acid biosynthesis (n-C10:0)
   Acetoacetyl-ACP + 11 H+ + 3 Malonyl-[acyl-carrier protein] + 8 NADPH → 3 Acyl carrier protein + 3 CO2 + Decanoyl-ACP (n-C10:0ACP) + 4 H2O + 8 NADP+  (cytosol)
   Genes: BEWA_000200-t26_1-p1

2. Fatty acid biosynthesis (n-C12:0)
   Decanoyl-ACP (n-C10:0ACP) + 3 H+ + Malonyl-[acyl-carrier protein] + 2 NADPH → Acyl carrier protein + CO2 + Dodecanoyl-ACP (n-C12:0ACP) + H2O + 2 NADP+  (cytosol)
   Genes: BEWA_000200-t26_1-p1

3. Fatty acid biosynthesis (n-C14:1)
   Dodecanoyl-ACP (n-C12:0ACP) + 2 H+ + Malonyl-[acyl-carrier protein] + NADPH → Acyl carrier protein + CO2 + H2O + NADP+ + Cis-tetradec-7-enoyl-[acyl-carrier protein] (n-C14:1)  (cytosol)
   Genes: BEWA_000200-t26_1-p1

4. Fatty acid biosynthesis (n-C14:0)
   Dodecanoyl-ACP (n-C12:0ACP) + 3 H+ + Malonyl-[acyl-carrier protein] + 2 NADPH → Acyl carrier protein + CO2 + H2O + Myristoyl-ACP (n-C14:0ACP) + 2 NADP+  (cytosol)
   Genes: BEWA_000200-t26_1-p1

5. Fatty acid biosynthesis (n-C16:0)
   3 H+ + Malonyl-[acyl-carrier protein] + Myristoyl-ACP (n-C14:0ACP) + 2 NADPH → Acyl carrier protein + CO2 + H2O + 2 NADP+ + Palmitoyl-ACP (n-C16:0ACP)  (cytosol)
   Genes: BEWA_000200-t26_1-p1

6. 3-hydroxy-octadecanoyl-ACP synthesis
   2 H+ + Malonyl-[acyl-carrier protein] + NADPH + Palmitoyl-ACP (n-C16:0ACP) → (R)-3-Hydroxyoctadecanoyl-[acyl-carrier protein] + Acyl carrier protein + CO2 + NADP+  (cytosol)
   Genes: BEWA_000200-t26_1-p1

7. Fatty acid biosynthesis (n-C18:1)
   2 H+ + Malonyl-[acyl-carrier protein] + NADPH + Palmitoyl-ACP (n-C16:0ACP) → Acyl carrier protein + CO2 + H2O + NADP+ + Cis-octadec-11-enoyl-[acyl-carrier protein] (n-C18:1)  (cytosol)
   Genes: BEWA_000200-t26_1-p1

8. Fatty acid biosynthesis (n-C18:0)
   3 H+ + Malonyl-[acyl-carrier protein] + 2 NADPH + Palmitoyl-ACP (n-C16:0ACP) → Acyl carrier protein + CO2 + H2O + 2 NADP+ + Octadecanoyl-ACP (n-C18:0ACP)  (cytosol)
   Genes: BEWA_000200-t26_1-p1

9. Fatty acid biosynthesis (n-C20:0)
   3 H+ + Malonyl-[acyl-carrier protein] + 2 NADPH + Octadecanoyl-ACP (n-C18:0ACP) → Acyl carrier protein + Eicosanoyl-ACP (n-C20:0) + CO2 + H2O + 2 NADP+  (cytosol)
   Genes: BEWA_000200-t26_1-p1

10. Fatty acid biosynthesis (n-C22:0)
   Eicosanoyl-ACP (n-C20:0) + 3 H+ + Malonyl-[acyl-carrier protein] + 2 NADPH → Acyl carrier protein + Docosanoyl-ACP (n-C22:0) + CO2 + H2O + 2 NADP+  (cytosol)
   Genes: BEWA_000200-t26_1-p1

11. Fatty acid biosynthesis (n-C24:0)
   Docosanoyl-ACP (n-C22:0) + 3 H+ + Malonyl-[acyl-carrier protein] + 2 NADPH → Acyl carrier protein + CO2 + H2O + Tetracosanoyl-ACP (n-C24:0) + 2 NADP+  (cytosol)
   Genes: BEWA_000200-t26_1-p1

12. Fatty acid biosynthesis (n-C22:1)
   Eicosanoyl-ACP (n-C20:0) + 2 H+ + Malonyl-[acyl-carrier protein] + NADPH → Acyl carrier protein + Dosa-11-enoyl-ACP (n-C20:1) + CO2 + H2O + NADP+  (cytosol)
   Genes: BEWA_000200-t26_1-p1

13. Fatty acid biosynthesis (n-C20:1)
   2 H+ + Malonyl-[acyl-carrier protein] + NADPH + Octadecanoyl-ACP (n-C18:0ACP) → Acyl carrier protein + Cis-eicosa-11-enoyl-[acyl-carrier protein] (n-C20:1) + CO2 + H2O + NADP+  (cytosol)
   Genes: BEWA_000200-t26_1-p1

14. Fatty acid biosynthesis (n-C18:2)
   H+ + Malonyl-[acyl-carrier protein] + Palmitoyl-ACP (n-C16:0ACP) → Acyl carrier protein + CO2 + H2O + Octadecynoyl ACP n C182ACP  (cytosol)
   Genes: BEWA_000200-t26_1-p1

15. Fatty acid biosynthesis (n-C16:1)
   2 H+ + Malonyl-[acyl-carrier protein] + Myristoyl-ACP (n-C14:0ACP) + NADPH → Acyl carrier protein + CO2 + H2O + Cis-hexadec-9-enoyl-[acyl-carrier protein] (n-C16:1) + NADP+  (cytosol)
   Genes: BEWA_000200-t26_1-p1

16. 3-hydroxy-palmetoyl-ACP synthesis
   2 H+ + Malonyl-[acyl-carrier protein] + Myristoyl-ACP (n-C14:0ACP) + NADPH → R-3-hydroxypalmitoyl-[acyl-carrier protein] + Acyl carrier protein + CO2 + NADP+  (cytosol)
   Genes: BEWA_000200-t26_1-p1

17. Trans-2-enoyl-CoA reductase (18:0) (NADPH), EC 1.3.1.93, 1.3.1.38
   H+ + NADPH + Trans-Octadec-2-enoyl-CoA → NADP+ + Stearoyl-CoA (n-C18:0CoA)  (cytosol)
   Genes: BEWA_053220-t26_1-p1

18. Butyrate Coenzyme A Ligase
   ATP + CoA + Decanoate (n-C10:0) → AMP + Decanoyl-CoA (n-C10:0CoA) + Diphosphate  (cytosol)